AGORA2 Staphylococcus aureus M0250: Peptide metabolism
Organism: Staphylococcus aureus M0250
18 reactions and 3 genes.

- L-alanyl-L-aspartate + H2O ⇌ L-alanine + L-aspartate in the cytosol. Hydrolysis of L-alanyl-L-aspartate (EC 3.4.11.23), encoded by UGK_RS04980 or UGK_RS13360 or UGK_RS16560.
- L-alanyl-L-glutamine + H2O ⇌ L-alanine + L-glutamine in the cytosol. Hydrolysis of L-alanyl-L-glutamine (EC 3.4.11.23), encoded by UGK_RS04980 or UGK_RS13360 or UGK_RS16560.
- L-alanyl-L-glutamate + H2O ⇌ L-alanine + L-glutamate in the cytosol. Hydrolysis of L-alanyl-L-glutamate (EC 3.4.11.23), encoded by UGK_RS04980 or UGK_RS13360 or UGK_RS16560.
- L-alanylglycine + H2O ⇌ L-alanine + Glycine in the cytosol. Hydrolysis of L-alanylglycine (EC 3.4.11.23), encoded by UGK_RS04980 or UGK_RS13360 or UGK_RS16560.
- L-alanyl-L-histidine + H2O ⇌ L-alanine + L-histidine in the cytosol. Hydrolysis of L-alanyl-L-histidine (EC 3.4.11.23), encoded by UGK_RS04980 or UGK_RS13360 or UGK_RS16560.
- L-alanyl-L-leucine + H2O ⇌ L-alanine + L-leucine in the cytosol. Hydrolysis of L-alanyl-L-leucine (EC 3.4.11.23), encoded by UGK_RS04980 or UGK_RS13360 or UGK_RS16560.
- L-alanyl-L-threonine + H2O ⇌ L-alanine + L-threonine in the cytosol. Hydrolysis of L-alanyl-L-threonine (EC 3.4.11.23), encoded by UGK_RS04980 or UGK_RS13360 or UGK_RS16560.
- H2O + L-methionyl-L-alanine ⇌ L-alanine + L-methionine in the cytosol. Hydrolysis of L-methionyl-L-alanine (EC 3.4.11.23), encoded by UGK_RS04980 or UGK_RS13360 or UGK_RS16560.
- Glycyl-L-methionine + H2O ⇌ Glycine + L-methionine in the cytosol. Hydrolysis of Glycyl-L-methionine (EC 3.4.11.23), encoded by UGK_RS04980 or UGK_RS13360 or UGK_RS16560.
- Glycyl-L-asparagine + H2O ⇌ L-asparagine + Glycine in the cytosol. Hydrolysis of Glycyl-L-asparagine (EC 3.4.11.23), encoded by UGK_RS04980 or UGK_RS13360 or UGK_RS16560.
- Glycyl-L-aspartate + H2O ⇌ L-aspartate + Glycine in the cytosol. Hydrolysis of Glycyl-L-aspartate (EC 3.4.11.23), encoded by UGK_RS04980 or UGK_RS13360 or UGK_RS16560.
- Glycyl-L-glutamine + H2O ⇌ L-glutamine + Glycine in the cytosol. Hydrolysis of Glycyl-L-glutamine (EC 3.4.11.23), encoded by UGK_RS04980 or UGK_RS13360 or UGK_RS16560.
- Glycyl-L-glutamate + H2O ⇌ L-glutamate + Glycine in the cytosol. Hydrolysis of Glycyl-L-glutamate (EC 3.4.11.23), encoded by UGK_RS04980 or UGK_RS13360 or UGK_RS16560.
- Glycylleucine + H2O ⇌ Glycine + L-leucine in the cytosol. Hydrolysis of Glycylleucine (EC 3.4.11.2), encoded by UGK_RS04980 or UGK_RS13360 or UGK_RS16560.
- Glycylphenylalanine + H2O ⇌ Glycine + L-phenylalanine in the cytosol. Hydrolysis of Glycylphenylalanine (EC 3.4.11.2), encoded by UGK_RS04980 or UGK_RS13360 or UGK_RS16560.
- Glycylproline + H2O ⇌ Glycine + L-proline in the cytosol. Hydrolysis of Prolylglycine (EC 3.4.13.18), encoded by UGK_RS04980 or UGK_RS13360 or UGK_RS16560.
- Glycyl-L-tyrosine + H2O ⇌ Glycine + L-tyrosine in the cytosol. Hydrolysis of Glycyl-L-tyrosine (EC 3.4.11.23), encoded by UGK_RS04980 or UGK_RS13360 or UGK_RS16560.
- Gly-Cys + H2O → L-cysteine + Glycine in the cytosol. Gly-Cys aminopeptidase, encoded by UGK_RS04980 or UGK_RS13360 or UGK_RS16560.

Genes: UGK_RS04980, UGK_RS13360, UGK_RS16560